One subsystem of Enterobacter-Hormaechei (paromita98/RECONSTRUCTION-OF-GENOME-SCALE-METABOLIC-MODEL), a genome-scale metabolic model of Enterobacter hormaechei: 5 reactions and 5 genes.

- Sedoheptulose7-phosphate ⇌ D-Glycero-D-manno-heptose7-phosphate in the cytosol. D-glycero-beta-D-manno-heptose-7-phosphate aldose-ketose-isomerase (EC 5.3.1.28), encoded by NZ_CP035385_1_4204372_4204947 or NZ_CP035385_1_875139_875714.
- ATP + D-Glycero-D-manno-heptose7-phosphate → H+ + ADP + D-Glycero-D-manno-heptose1-7-bisphosphate in the cytosol. ATP:D-glycero-beta-D-manno-heptose 7-phosphate 1-phosphotransferase (EC 2.7.1.167), encoded by NZ_CP035385_1_4077660_4076242.
- H2O + D-Glycero-D-manno-heptose1-7-bisphosphate → Phosphate + D-Glycero-D-manno-heptose1-phosphate in the cytosol. D-glycero-beta-D-manno-heptose 1,7-bisphosphate 7-phosphohydrolase (EC 3.1.3.82), encoded by NZ_CP035385_1_847820_848365.
- ATP + D-Glycero-D-manno-heptose1-phosphate ⇌ PPi + ADP-D-glycero-D-manno-heptose in the cytosol. ATP:D-glycero-beta-D-manno-heptose 1-phosphate adenylyltransferase (EC 2.7.7.70), encoded by NZ_CP035385_1_4077660_4076242.
- ADP-D-glycero-D-manno-heptose ⇌ ADP-L-glycero-D-manno-heptose in the cytosol. ADP-D-glycero-D-manno-heptose 6-epimerase (EC 5.1.3.20), encoded by NZ_CP035385_1_146963_146040.

Genes: NZ_CP035385_1_146963_146040, NZ_CP035385_1_4077660_4076242, NZ_CP035385_1_4204372_4204947, NZ_CP035385_1_875139_875714, NZ_CP035385_1_847820_848365

Subsystem: ADP-L-glycero-beta-D-manno-heptose biosynthesis